480.345 (emmamglass/Bacterial_Pathogens_GENRE_Database): Thiamine metabolism
Organism: Moraxella catarrhalis
8 reactions and 10 genes.
The model file names no subsystems; reactions are grouped by the subsystem or pathway that their identifiers have in BiGG, VMH, KEGG or MetaCyc, so a group may be only a fragment of its pathway.
The model names genes by KEGG entries, such as mct:MCR_0015. These are probably homologs, not this organism's own genes.

- Toxopyrimidine => AIR in the cytosol. rxn02485, encoded by mct:MCR_0015.
- Pyruvate + H+ + Glyceraldehyde3-phosphate => 1-deoxy-D-xylulose5-phosphate + CO2 in the cytosol. 1-Deoxy-D-Xylulose-5-Phosphate Synthase (EC 2.2.1.7), encoded by mcs:DR90_516.
- ATP + Toxopyrimidine <=> ADP + H+ + 4-Amino-5-phosphomethyl-2-methylpyrimidine in the cytosol. Hydroxymethylpyrimidine Kinase (Phosphorylating) (EC 2.7.1.49), encoded by mct:MCR_1608.
- 4-Amino-5-phosphomethyl-2-methylpyrimidine + ATP <=> 4-Amino-2-methyl-5-diphosphomethylpyrimidine + ADP in the cytosol. Hydroxymethylpyrimidine Phosphokinase (EC 2.7.4.7), encoded by mct:MCR_1608.
- 4-Methyl-5--2-phosphoethyl-thiazole + H+ + 4-Amino-2-methyl-5-diphosphomethylpyrimidine <=> PPi + Thiamine phosphate in the cytosol. Tmp-Ppase (EC 2.5.1.3), encoded by bmec:WJ16_23375 or mct:MCR_0983 or tco:Theco_1139.
- Thiamine phosphate + H2O => Thiamin + Phosphate + H+ in the cytosol. Rxnqt-4191.D (EC 3.1.3.-, 3.1.3.100, 3.1.3.2), encoded by llm:llmg_1854 or mcs:DR90_655 or psuu:Psuf_007680.
- ATP + Thiamine phosphate => ADP + TPP in the cytosol. ATP:thiamin-phosphate phosphotransferase (EC 2.7.4.16), encoded by mcat:MC25239_01705.
- H2O + TPP <=> Phosphate + H+ + Thiamine phosphate in the cytosol. Thiamin Diphosphate Phosphohydrolase (EC 3.6.1.15), encoded by mcs:DR90_655 or psuu:Psuf_007680.